GCA_036503815.1 (dienerlab/2026_strain_course): superoxide radicals degradation
Organism: an organism or community that the file does not name
5 reactions and 6 genes.

reaction | equation | compartment | EC | gene rule | PMID
rxn00006_c0: hydrogen-peroxide:hydrogen-peroxide oxidoreductase | 2 H2O2 -> 2 H2O + O2 | cytosol | 1.11.1.6, 1.11.1.21 | AP027764_1_2144 or AP027764_1_40 or AP027764_1_4312 | -
rxn00427_c0: methanol:hydrogen-peroxide oxidoreductase | H2O2 + Methanol -> 2 H2O + Formaldehyde | cytosol | 1.11.1.6, 1.11.1.21 | AP027764_1_2144 or AP027764_1_40 or AP027764_1_4312 | -
rxn01932_c0: Hydorogen-peroxide:hydrogen-peroxide oxidoreductase | 3 O2 + 2 3-Hydroxyanthranilate -> 3 H2O2 + Cinnavalininate | cytosol | 1.11.1.6, 1.11.1.21 | AP027764_1_2144 or AP027764_1_40 or AP027764_1_4312 | -
rxn11962_c0: Hydorogen-peroxide:hydrogen-peroxide oxidoreductase | 4 O2 + 2 3-Hydroxyanthranilate -> 2 H+ + 2 H2O2 + 2 O2- + Cinnavalininate | cytosol | 1.11.1.6, 1.11.1.21 | AP027764_1_2144 or AP027764_1_40 or AP027764_1_4312 | -
rxn00206_c0: Superoxide:superoxide oxidoreductase | 2 H+ + 2 O2- -> H2O2 + O2 | cytosol | 1.15.1.1 | AP027764_1_2218 or AP027764_1_2228 or AP027764_1_4348 | -